Serratia_liquefaciens_S38_bc38__testmultiplegenomes_RAST_fbamodel_SEED_model (TheMEMOLab/SalmonMicrobialGenomeAtlas_SMGA): Methane metabolism
Organism: Serratia liquefaciens
7 reactions and 10 genes.
The model file names no subsystems; reactions are grouped by the subsystem or pathway that their identifiers have in BiGG, VMH, KEGG or MetaCyc, so a group may be only a fragment of its pathway.

reaction | equation | compartment | EC | gene rule | PMID
rxn06299_c0: Hydrogen Coenzyme F420 oxidoreductase | Coenzyme F420 + H2 <=> Reduced coenzyme F420 | cytosol_0 | 1.12.98.1 | Serratia_liquefaciens_S38_bc38__testmultiplegenomes.RAST.CDS.632 or Serratia_liquefaciens_S38_bc38__testmultiplegenomes.RAST.CDS.884 | -
rxn00545_c0: ATP:D-fructose-6-phosphate 1-phosphotransferase | ATP + D-fructose-6-phosphate => ADP + H+ + D-fructose-1,6-bisphosphate | cytosol_0 | 2.7.1.11 | Serratia_liquefaciens_S38_bc38__testmultiplegenomes.RAST.CDS.3151 or Serratia_liquefaciens_S38_bc38__testmultiplegenomes.RAST.CDS.637 | -
rxn00549_c0: D-Fructose-1,6-bisphosphate 1-phosphohydrolase | H2O + D-fructose-1,6-bisphosphate => Phosphate + D-fructose-6-phosphate | cytosol_0 | 3.1.3.11 | Serratia_liquefaciens_S38_bc38__testmultiplegenomes.RAST.CDS.2640 or Serratia_liquefaciens_S38_bc38__testmultiplegenomes.RAST.CDS.3159 | -
rxn00786_c0: D fructose 1 6 bisphosphate D glyceraldehyde 3 phosphate lyase glycerone phosphate forming | D-fructose-1,6-bisphosphate <=> Glycerone-phosphate + Glyceraldehyde3-phosphate | cytosol_0 | 4.1.2.13 | Serratia_liquefaciens_S38_bc38__testmultiplegenomes.RAST.CDS.3904 or Serratia_liquefaciens_S38_bc38__testmultiplegenomes.RAST.CDS.4289 | -
rxn04792_c0: S-(hydroxymethyl)glutathione dehydrogenase | NAD + S-(Hydroxymethyl)glutathione <=> NADH + H+ + S-Formylglutathione | cytosol_0 | 1.-.-.-, 1.1.1.284 | Serratia_liquefaciens_S38_bc38__testmultiplegenomes.RAST.CDS.1440 | -
rxn00377_c0: S-Formylglutathione hydrolase | H2O + S-Formylglutathione <=> GSH + Formate + H+ | cytosol_0 | 3.1.2.12 | Serratia_liquefaciens_S38_bc38__testmultiplegenomes.RAST.CDS.1441 | -
rxn04791_c0: S-(hydroxymethyl)glutathione synthase | GSH + Formaldehyde <=> S-(Hydroxymethyl)glutathione | cytosol_0 | 4.4.1.22 | unknown gene | -